Biosynthesis of secondary metabolites - Rhizobium leguminosarum bv. trifolii WSM1325 (part 2 of 3)
KEGG pathway rlg01110
Organism: Rhizobium leguminosarum bv. trifolii WSM1325 (Prokaryotes > Bacteria > Alphaproteobacteria > Rhizobium)
Derived from the reference map by orthology, which does not show that the pathway is active here.

Ubiquinone biosynthesis, prokaryotes, chorismate (+ polyprenyl-PP) => ubiquinol (module M00117, partly present)
(8) 5-Methoxy-2-methyl-3-(all-trans-polyprenyl)benzene-1,4-diol <=> 3-Demethylubiquinol. Reaction R12067. No gene is listed for this step.
(9) 3-Demethylubiquinol <=> Ubiquinol. S-Adenosyl-L-methionine + 3-Demethylubiquinol <=> S-Adenosyl-L-homocysteine + Ubiquinol (R12657, EC 2.1.1.64). Catalysed by 2-polyprenyl-6-hydroxyphenyl methylase / 3-demethylubiquinone-9 3-methyltransferase: Rleg_3819.

Ornithine-ammonia cycle (module M00978, partly present)
(1) Ammonia <=> L-Glutamine. ATP + L-Glutamate + Ammonia <=> ADP + Orthophosphate + L-Glutamine (R00253, EC 6.3.1.2). Catalysed by glutamine synthetase: Rleg_0397, Rleg_1100, Rleg_1920, Rleg_2893, Rleg_3111.
(2) L-Glutamine <=> Carbamoyl phosphate. 2 ATP + L-Glutamine + HCO3- + H2O <=> 2 ADP + Orthophosphate + L-Glutamate + Carbamoyl phosphate (R00575, EC 6.3.5.5). Catalysed by carbamoyl-phosphate synthase large subunit: Rleg_2973; carbamoyl-phosphate synthase small subunit: Rleg_2965.
(3) Carbamoyl phosphate <=> L-Citrulline. Carbamoyl phosphate + L-Ornithine <=> Orthophosphate + L-Citrulline (R01398, EC 2.1.3.3). Catalysed by ornithine carbamoyltransferase: Rleg_0186.
(4) L-Citrulline <=> N-(L-Arginino)succinate. ATP + L-Citrulline + L-Aspartate <=> AMP + Diphosphate + N-(L-Arginino)succinate (R01954, EC 6.3.4.5). Catalysed by argininosuccinate synthase: Rleg_2537, Rleg_4040.
(5) N-(L-Arginino)succinate <=> L-Arginine. N-(L-Arginino)succinate <=> Fumarate + L-Arginine (R01086, EC 4.3.2.1). Catalysed by argininosuccinate lyase: Rleg_3858.
(6) L-Arginine <=> CO2 + Ammonia. Reaction R13308. No gene is listed for this step.

Pantothenate biosynthesis, valine/L-aspartate => pantothenate (module M00119, partly present)
(1) L-Valine <=> 3-Methyl-2-oxobutanoic acid. Reaction R01214 (Rleg_0951, Rleg_2742), as in step 5 of module M00019.
(2) 3-Methyl-2-oxobutanoic acid <=> 2-Dehydropantoate. 5,10-Methylenetetrahydrofolate + 3-Methyl-2-oxobutanoic acid + H2O <=> Tetrahydrofolate + 2-Dehydropantoate (R01226, EC 2.1.2.11). Catalysed by 3-methyl-2-oxobutanoate hydroxymethyltransferase: Rleg_4724, Rleg_7186.
(3) 2-Dehydropantoate <=> (R)-Pantoate. (R)-Pantoate + NADP+ <=> 2-Dehydropantoate + NADPH + H+ (R02472, EC 1.1.1.169). Catalysed by 2-dehydropantoate 2-reductase: Rleg_1471.
(4) New starting compound: L-Aspartate <=> beta-Alanine. Reaction R00489. No gene is listed for this step.
(5) (R)-Pantoate + beta-Alanine <=> Pantothenate. ATP + (R)-Pantoate + beta-Alanine <=> AMP + Diphosphate + Pantothenate (R02473, EC 6.3.2.1). Catalysed by pantoate--beta-alanine ligase: Rleg_4723.

Phenylalanine biosynthesis, chorismate => phenylpyruvate => phenylalanine (module M00024, partly present)
(1) Chorismate <=> Prephenate (R01715, EC 5.4.99.5). Catalysed by chorismate mutase: Rleg_0026, Rleg_4074.
(2) Prephenate <=> Phenylpyruvate. Prephenate <=> Phenylpyruvate + H2O + CO2 (R01373, EC 4.2.1.51). Catalysed by prephenate dehydratase: Rleg_4403.
(3) Phenylpyruvate <=> L-Phenylalanine. L-Phenylalanine + 2-Oxoglutarate <=> Phenylpyruvate + L-Glutamate (R00694, EC 2.6.1.1, 2.6.1.9). Catalysed by aspartate aminotransferase: Rleg_2997, Rleg_6368; aspartate aminotransferase: Rleg_4005; histidinol-phosphate aminotransferase: Rleg_1120, Rleg_3873, Rleg_4158.

C10-C20 isoprenoid biosynthesis, bacteria (module M00364, partly present)
(1) Dimethylallyl diphosphate + Isopentenyl diphosphate <=> Geranyl diphosphate. Dimethylallyl diphosphate + Isopentenyl diphosphate <=> Diphosphate + Geranyl diphosphate (R01658, EC 2.5.1.1). Catalysed by farnesyl diphosphate synthase: Rleg_4157.
(2) Geranyl diphosphate + Isopentenyl diphosphate <=> trans,trans-Farnesyl diphosphate. Geranyl diphosphate + Isopentenyl diphosphate <=> Diphosphate + trans,trans-Farnesyl diphosphate (R02003, EC 2.5.1.10). Catalysed by farnesyl diphosphate synthase: Rleg_4157.
(3) trans,trans-Farnesyl diphosphate + Isopentenyl diphosphate <=> Geranylgeranyl diphosphate. Reaction R02061. No gene is listed for this step.

Further reactions
* Geranylgeranyl diphosphate <=> Prephytoene diphosphate. 2 Geranylgeranyl diphosphate <=> Diphosphate + Prephytoene diphosphate (R02065, EC 2.5.1.32). Catalysed by 15-cis-phytoene synthase: Rleg_1696.
* Prephytoene diphosphate <=> 15-cis-Phytoene. Prephytoene diphosphate <=> Diphosphate + 15-cis-Phytoene (R04218, EC 2.5.1.32). Catalysed by 15-cis-phytoene synthase: Rleg_1696.
* Acetyl-CoA <=> Acetoacetyl-CoA. 2 Acetyl-CoA <=> CoA + Acetoacetyl-CoA (R00238, EC 2.3.1.9). Catalysed by acetyl-CoA C-acetyltransferase: Rleg_0242, Rleg_4150, Rleg_4736, Rleg_6505.
* trans-Anhydromevalonate 5-phosphate <=> Isopentenyl phosphate. trans-Anhydromevalonate 5-phosphate <=> Isopentenyl phosphate + CO2 (R12895, EC 4.1.1.126). Catalysed by flavin prenyltransferase: Rleg_3995.
* (5S,6S)-6-Amino-5-hydroxycyclohexa-1,3-diene-1-carboxylate <=> (1R,6S)-6-Amino-5-oxocyclohex-2-ene-1-carboxylate (R09707, EC 5.3.3.17). Catalysed by trans-2,3-dihydro-3-hydroxyanthranilate isomerase: Rleg_2730, Rleg_3540.
* 2-Phosphoglycolate <=> Glycolate. 2-Phosphoglycolate + H2O <=> Glycolate + Orthophosphate (R01334, EC 3.1.3.18). Catalysed by phosphoglycolate phosphatase: Rleg_0533, Rleg_2085, Rleg_2233.
* Glycolate + Oxygen <=> Glyoxylate + Hydrogen peroxide (R00475, EC 1.1.3.15). Catalysed by glycolate dehydrogenase FAD-linked subunit: Rleg_0494; glycolate dehydrogenase FAD-binding subunit: Rleg_0495; glycolate dehydrogenase iron-sulfur subunit: Rleg_0497.
* Hydrogen peroxide <=> Oxygen. 2 Hydrogen peroxide <=> Oxygen + 2 H2O (R00009, EC 1.11.1.6). Catalysed by catalase: Rleg_1662.
* Glycine <=> L-Serine. 5,10-Methylenetetrahydrofolate + Glycine + H2O <=> Tetrahydrofolate + L-Serine (R00945, EC 2.1.2.1). Catalysed by glycine hydroxymethyltransferase: Rleg_1266.
* Hydroxypyruvate <=> D-Glycerate. D-Glycerate + NAD+ <=> Hydroxypyruvate + NADH + H+ (R01388, EC 1.1.1.26, 1.1.1.81). Catalysed by glyoxylate reductase: Rleg_4409; glyoxylate/hydroxypyruvate reductase: Rleg_4450, Rleg_5028.
* Hydroxypyruvate <=> D-Glycerate. D-Glycerate + NADP+ <=> Hydroxypyruvate + NADPH + H+ (R01392, EC 1.1.1.79, 1.1.1.81). Catalysed by glyoxylate/hydroxypyruvate reductase: Rleg_4450, Rleg_5028.
* Glycine <=> Ammonia. Glycine + Tetrahydrofolate + NAD+ <=> 5,10-Methylenetetrahydrofolate + Ammonia + CO2 + NADH + H+ (R01221, EC 1.4.1.27). Catalysed by glycine cleavage system P protein (glycine dehydrogenase): Rleg_2093; dihydrolipoyl dehydrogenase: Rleg_1801, Rleg_3964, Rleg_6500; glycine cleavage system T protein (aminomethyltransferase): Rleg_2091, Rleg_6580, Rleg_6592; glycine cleavage system H protein: Rleg_2092.
* Demethylmenaquinol <=> Menaquinol. Demethylmenaquinol + S-Adenosyl-L-methionine <=> Menaquinol + S-Adenosyl-L-homocysteine (R09736, EC 2.1.1.163). Catalysed by demethylmenaquinone methyltransferase / 2-methoxy-6-polyprenyl-1,4-benzoquinol methylase: Rleg_4638.
* D-Mannose 6-phosphate <=> D-Mannose 1-phosphate (R01818, EC 5.4.2.8). Catalysed by phosphomannomutase: Rleg_3242.
* D-Mannose 1-phosphate <=> GDP-mannose. GTP + D-Mannose 1-phosphate <=> Diphosphate + GDP-mannose (R00885, EC 2.7.7.13). Catalysed by mannose-1-phosphate guanylyltransferase: Rleg_3243.
* L-Galactose <=> L-Galactono-1,4-lactone. L-Galactose + NAD+ <=> L-Galactono-1,4-lactone + NADH + H+ (R07675, EC 1.1.1.122). Catalysed by D-threo-aldose 1-dehydrogenase: Rleg_0159.
* Glycine <=> 5-Aminolevulinate. Succinyl-CoA + Glycine <=> 5-Aminolevulinate + CoA + CO2 (R00830, EC 2.3.1.37). Catalysed by 5-aminolevulinate synthase: Rleg_3912.
* Anthraniloyl-CoA <=> 2-Methylquinolin-4-ol. Anthraniloyl-CoA + 2 Malonyl-CoA <=> 2-Methylquinolin-4-ol + 3 CO2 + 3 CoA (R12049, EC 2.3.1.-). Catalysed by acyl carrier protein: Rleg_1201.
* Indoleglycerol phosphate <=> Indole. Indoleglycerol phosphate <=> Indole + D-Glyceraldehyde 3-phosphate (R02340, EC 4.2.1.20). Catalysed by tryptophan synthase alpha chain: Rleg_4282; tryptophan synthase beta chain: Rleg_4281.
* L-Methionine <=> S-Adenosyl-L-methionine. Orthophosphate + Diphosphate + S-Adenosyl-L-methionine <=> ATP + L-Methionine + H2O (R00177, EC 2.5.1.6). Catalysed by S-adenosylmethionine synthetase: Rleg_0015.
* L-Arogenate <=> L-Tyrosine. L-Arogenate + NAD+ <=> L-Tyrosine + CO2 + NADH + H+ (R00732, EC 1.3.1.43). Catalysed by cyclohexadieny/prephenate dehydrogenase: Rleg_3872.
* L-Arogenate <=> L-Phenylalanine. L-Arogenate <=> L-Phenylalanine + H2O + CO2 (R00691, EC 4.2.1.51). Catalysed by prephenate dehydratase: Rleg_4403.
* 3-Dehydroshikimate <=> 3,4-Dihydroxybenzoate. 3-Dehydroshikimate <=> 3,4-Dihydroxybenzoate + H2O (R01627, EC 4.2.1.118). Catalysed by 3-dehydroshikimate dehydratase: Rleg_7092.
* L-Glutamate + L-Cysteine => gamma-L-Glutamyl-L-cysteine. ATP + L-Glutamate + L-Cysteine <=> ADP + Orthophosphate + gamma-L-Glutamyl-L-cysteine (R00894, EC 6.3.2.2). Catalysed by glutamate---cysteine ligase: Rleg_0485.
* trans,trans-Farnesyl diphosphate <=> di-trans,poly-cis-Undecaprenyl diphosphate. trans,trans-Farnesyl diphosphate + 8 Isopentenyl diphosphate <=> di-trans,poly-cis-Undecaprenyl diphosphate + 8 Diphosphate (R06447, EC 2.5.1.31). Catalysed by undecaprenyl diphosphate synthase: Rleg_1780.
* trans,trans-Farnesyl diphosphate <=> all-trans-Octaprenyl diphosphate. trans,trans-Farnesyl diphosphate + 5 Isopentenyl diphosphate <=> all-trans-Octaprenyl diphosphate + 5 Diphosphate (R09248, EC 2.5.1.90). Catalysed by octaprenyl-diphosphate synthase: Rleg_0567.
* Acyl-carrier protein + Malonyl-CoA <=> Malonyl-[acyl-carrier protein]. Malonyl-CoA + Acyl-carrier protein <=> CoA + Malonyl-[acyl-carrier protein] (R01626, EC 2.3.1.39). Catalysed by [acyl-carrier-protein] S-malonyltransferase: Rleg_1199.
* Acetyl-CoA <=> Malonyl-CoA. ATP + Acetyl-CoA + HCO3- <=> ADP + Orthophosphate + Malonyl-CoA (R00742, EC 6.4.1.2). Catalysed by acetyl-CoA carboxylase, biotin carboxylase subunit: Rleg_1730, Rleg_6363; acetyl-CoA carboxylase carboxyl transferase subunit alpha: Rleg_3892; acetyl-CoA carboxylase carboxyl transferase subunit beta: Rleg_4283; acetyl-CoA carboxylase biotin carboxyl carrier protein: Rleg_1731, Rleg_6362.
* Acetaldehyde <=> Acetate. Acetaldehyde + NAD+ + H2O <=> Acetate + NADH + H+ (R00710, EC 1.2.1.3). Catalysed by aldehyde dehydrogenase (NAD+): Rleg_2281, Rleg_5026.
* Acetate <=> Acetyl-CoA. ATP + Acetate + CoA <=> AMP + Diphosphate + Acetyl-CoA (R00235, EC 6.2.1.1). Catalysed by acetyl-CoA synthetase: Rleg_3834, Rleg_4245.
* cis-beta-D-Glucosyl-2-hydroxycinnamate <=> cis-2-Hydroxycinnamate. cis-beta-D-Glucosyl-2-hydroxycinnamate + H2O <=> cis-2-Hydroxycinnamate + D-Glucose (R04998, EC 3.2.1.21). Catalysed by beta-glucosidase: Rleg_6030; beta-glucosidase: Rleg_3701.
* Acetaldehyde <=> Acetate. Acetaldehyde + NADP+ + H2O <=> Acetate + NADPH + H+ (R00711, EC 1.2.1.-). Catalysed by aldehyde dehydrogenase: Rleg_3801.
* Malonyl-CoA <=> Dodecanoyl-[acyl-carrier protein]. Malonyl-CoA + Acetyl-CoA <=> Dodecanoyl-[acyl-carrier protein] (R11671). Catalysed by 3-oxoacyl-[acyl-carrier protein] reductase: Rleg_0121, Rleg_0806, Rleg_1090, Rleg_1200, Rleg_3357, Rleg_3437, Rleg_3555, Rleg_3930, Rleg_5672, Rleg_5680, Rleg_5749, Rleg_6173, Rleg_6786; enoyl-[acyl-carrier protein] reductase I: Rleg_0631, Rleg_4380; [acyl-carrier-protein] S-malonyltransferase: Rleg_1199.
* L-Aspartate <=> Oxaloacetate. L-Aspartate + 2-Oxoglutarate <=> Oxaloacetate + L-Glutamate (R00355, EC 2.6.1.1). Catalysed by aspartate aminotransferase: Rleg_2997, Rleg_6368; aspartate aminotransferase: Rleg_4005.
* Oxaloacetate <=> Phosphoenolpyruvate. ATP + Oxaloacetate <=> ADP + Phosphoenolpyruvate + CO2 (R00341, EC 4.1.1.49). Catalysed by phosphoenolpyruvate carboxykinase (ATP): Rleg_4297.
* Phosphoenolpyruvate + Glycerone <=> Pyruvate + Glycerone phosphate (R01012, EC 2.7.1.121). Catalysed by phosphoenolpyruvate---glycerone phosphotransferase subunit DhaK: Rleg_1401, Rleg_1403, Rleg_2438, Rleg_4753.
* Pyruvate <=> Phosphoenolpyruvate. ATP + Pyruvate <=> ADP + Phosphoenolpyruvate (R00200, EC 2.7.1.40). Catalysed by pyruvate kinase: Rleg_3590.
* Pyruvate <=> Acetyl-CoA. Pyruvate + CoA + NAD+ <=> Acetyl-CoA + CO2 + NADH + H+ (R00209, EC 1.2.1.104). Catalysed by pyruvate dehydrogenase E1 component subunit alpha: Rleg_1796; pyruvate dehydrogenase E1 component subunit beta: Rleg_1797; dihydrolipoyl dehydrogenase: Rleg_1801, Rleg_3964, Rleg_6500; pyruvate dehydrogenase E2 component (dihydrolipoyllysine-residue acetyltransferase): Rleg_1798.
* 4-Coumarate <=> 4-Hydroxystyrene. 4-Coumarate <=> 4-Hydroxystyrene + CO2 (R02952, EC 4.1.1.102). Catalysed by flavin prenyltransferase: Rleg_3995.
* Feruloyl-CoA <=> 4-Hydroxy-3-methoxyphenyl-beta-hydroxypropanoyl-CoA. Feruloyl-CoA + H2O <=> 4-Hydroxy-3-methoxyphenyl-beta-hydroxypropanoyl-CoA (R05772, EC 4.1.2.61). Catalysed by feruloyl-CoA hydratase/lyase: Rleg_4811.
* 4-Hydroxy-3-methoxyphenyl-beta-hydroxypropanoyl-CoA <=> 4-Hydroxy-3-methoxy-benzaldehyde. 4-Hydroxy-3-methoxyphenyl-beta-hydroxypropanoyl-CoA <=> 4-Hydroxy-3-methoxy-benzaldehyde + Acetyl-CoA (R05773, EC 4.1.2.61). Catalysed by feruloyl-CoA hydratase/lyase: Rleg_4811.
* Sinapyl alcohol <=> Syringyl lignin (R03919, EC 1.11.1.21). Catalysed by catalase-peroxidase: Rleg_4726.
* Dopamine <=> 3,4-Dihydroxyphenylacetaldehyde. Dopamine + H2O + Oxygen <=> 3,4-Dihydroxyphenylacetaldehyde + Ammonia + Hydrogen peroxide (R04300, EC 1.4.3.4). Catalysed by monoamine oxidase: Rleg_5306, Rleg_6595.
* L-Tyrosine <=> 3-(4-Hydroxyphenyl)pyruvate. L-Tyrosine + 2-Oxoglutarate <=> 3-(4-Hydroxyphenyl)pyruvate + L-Glutamate (R00734, EC 2.6.1.1, 2.6.1.9). Catalysed by aspartate aminotransferase: Rleg_2997, Rleg_6368; aspartate aminotransferase: Rleg_4005; histidinol-phosphate aminotransferase: Rleg_1120, Rleg_3873, Rleg_4158.
* Coniferyl alcohol <=> Guaiacyl lignin (R02596, EC 1.11.1.21). Catalysed by catalase-peroxidase: Rleg_4726.
* 4-Coumaryl alcohol <=> p-Hydroxyphenyl lignin (R04007, EC 1.11.1.21). Catalysed by catalase-peroxidase: Rleg_4726.
* Dimethylallyl diphosphate <=> tRNA containing 6-isopentenyladenosine. Dimethylallyl diphosphate + tRNA adenine <=> Diphosphate + tRNA containing 6-isopentenyladenosine (R01122, EC 2.5.1.75). Catalysed by tRNA dimethylallyltransferase: Rleg_2796.
* Dimethylallyl diphosphate <=> 1-Hydroxy-2-methyl-2-butenyl 4-diphosphate. Dimethylallyl diphosphate + 2 Oxidized ferredoxin + H2O <=> 1-Hydroxy-2-methyl-2-butenyl 4-diphosphate + 2 Reduced ferredoxin + 2 H+ (R08210, EC 1.17.7.4). Catalysed by 4-hydroxy-3-methylbut-2-en-1-yl diphosphate reductase: Rleg_0651.
* Menaquinone <=> Menaquinol. Menaquinone + H+ + NADH <=> Menaquinol + NAD+ (R02964, EC 1.6.5.2). Catalysed by NAD(P)H dehydrogenase (quinone): Rleg_2441; NAD(P)H dehydrogenase (quinone): Rleg_1594; NAD(P)H dehydrogenase (quinone): Rleg_2579, Rleg_2766, Rleg_6199.
* Phylloquinol <=> Phylloquinone. Phylloquinone + NADH + H+ <=> Phylloquinol + NAD+ (R03816, EC 1.6.5.2). Catalysed by NAD(P)H dehydrogenase (quinone): Rleg_2441; NAD(P)H dehydrogenase (quinone): Rleg_1594; NAD(P)H dehydrogenase (quinone): Rleg_2579, Rleg_2766, Rleg_6199.
* Diacetyl <=> (S)-Acetoin. Diacetyl + NADH + H+ <=> (S)-Acetoin + NAD+ (R09078, EC 1.1.1.304). Catalysed by meso-butanediol dehydrogenase / (S,S)-butanediol dehydrogenase / diacetyl reductase: Rleg_2261.
* 2-Oxoglutarate <=> Succinyl-CoA. 2-Oxoglutarate + CoA + NAD+ <=> Succinyl-CoA + CO2 + NADH + H+ (R08549, EC 1.2.1.105). Catalysed by 2-oxoglutarate dehydrogenase E1 component: Rleg_3970; dihydrolipoyl dehydrogenase: Rleg_1801, Rleg_3964, Rleg_6500; 2-oxoglutarate dehydrogenase E2 component (dihydrolipoamide succinyltransferase): Rleg_3968.
* L-Glutamate <=> 2-Oxoglutarate. 2 L-Glutamate + NADP+ <=> L-Glutamine + 2-Oxoglutarate + NADPH + H+ (R00114, EC 1.4.1.13). Catalysed by glutamate synthase (NADPH) large chain: Rleg_3616; glutamate synthase (NADPH) small chain: Rleg_3615.
* L-Glutamate <=> L-Glutamyl 5-phosphate. ATP + L-Glutamate <=> ADP + L-Glutamyl 5-phosphate (R00239, EC 2.7.2.11). Catalysed by glutamate 5-kinase: Rleg_4199.
* L-Glutamate <=> N-Acetyl-L-glutamate. Acetyl-CoA + L-Glutamate <=> CoA + N-Acetyl-L-glutamate (R00259, EC 2.3.1.1). Catalysed by glutamate N-acetyltransferase / amino-acid N-acetyltransferase: Rleg_3829.
* N-Acetyl-L-glutamate <=> N-Acetyl-L-glutamate 5-phosphate. ATP + N-Acetyl-L-glutamate <=> ADP + N-Acetyl-L-glutamate 5-phosphate (R02649, EC 2.7.2.8). Catalysed by acetylglutamate kinase: Rleg_0086.
* Uroporphyrinogen I <=> Coproporphyrinogen I. Uroporphyrinogen I <=> Coproporphyrinogen I + 4 CO2 (R04972, EC 4.1.1.37). Catalysed by uroporphyrinogen decarboxylase: Rleg_4260.
* Heme <=> Heme O. Heme + H2O + trans,trans-Farnesyl diphosphate <=> Heme O + Diphosphate (R07411, EC 2.5.1.141). Catalysed by heme o synthase: Rleg_0644.
* Heme O <=> Heme A. Heme O + H2O + 2 Acceptor <=> Heme A + 2 Reduced acceptor (R07412, EC 1.17.99.9). Catalysed by heme a synthase: Rleg_1316.
* Heme <=> Biliverdin-IX-delta. Heme + 3 Reduced acceptor + 3 Oxygen <=> Biliverdin-IX-delta + CO + Fe2+ + 3 Acceptor + 3 H2O (R11816, EC 1.14.99.58). Catalysed by heme oxygenase (biliverdin-IX-beta and delta-forming): Rleg_3095.
* 3-Phospho-D-glycerate <=> 3-Phospho-D-glyceroyl phosphate. ATP + 3-Phospho-D-glycerate <=> ADP + 3-Phospho-D-glyceroyl phosphate (R01512, EC 2.7.2.3). Catalysed by phosphoglycerate kinase: Rleg_3538.
* 3-Phospho-D-glycerate <=> 3-Phosphonooxypyruvate. 3-Phospho-D-glycerate + NAD+ <=> 3-Phosphonooxypyruvate + NADH + H+ (R01513, EC 1.1.1.95). Catalysed by D-3-phosphoglycerate dehydrogenase / 2-oxoglutarate reductase: Rleg_3486, Rleg_4983.
* L-Serine <=> Pyruvate. L-Serine <=> Pyruvate + Ammonia (R00220, EC 4.3.1.17, 4.3.1.19). Catalysed by L-serine dehydratase: Rleg_2062; threonine dehydratase: Rleg_0589, Rleg_1597, Rleg_3581, Rleg_5240; L-serine/L-threonine ammonia-lyase: Rleg_4223.
* L-Serine <=> O-Phospho-L-serine. O-Phospho-L-serine + H2O <=> L-Serine + Orthophosphate (R00582, EC 3.1.3.3). Catalysed by phosphoserine phosphatase: Rleg_2797.
* O-Phospho-L-serine <=> 3-Phosphonooxypyruvate. O-Phospho-L-serine + 2-Oxoglutarate <=> 3-Phosphonooxypyruvate + L-Glutamate (R04173, EC 2.6.1.52). Catalysed by phosphoserine aminotransferase: Rleg_3487.
* L-Cystathionine <=> L-Homocysteine. L-Cystathionine + H2O <=> L-Homocysteine + Ammonia + Pyruvate (R01286, EC 4.4.1.13). Catalysed by cysteine-S-conjugate beta-lyase: Rleg_1761.
* L-Homocysteine <=> L-Methionine. 5-Methyltetrahydrofolate + L-Homocysteine <=> Tetrahydrofolate + L-Methionine (R00946, EC 2.1.1.13). Catalysed by 5-methyltetrahydrofolate--homocysteine methyltransferase: Rleg_2911.
* 2-(2'-Methylthio)ethylmalic acid <=> 3-(2'-Methylthio)ethylmalic acid (R08620, EC 4.2.1.170). Catalysed by 3-isopropylmalate/(R)-2-methylmalate dehydratase large subunit: Rleg_4084.
* 2-Oxo-5-methylthiopentanoic acid <=> Homomethionine. 2-Oxo-5-methylthiopentanoic acid + L-Amino acid <=> Homomethionine + 2-Oxo acid (R08622, EC 2.6.1.-). Catalysed by branched-chain amino acid aminotransferase: Rleg_0951, Rleg_2742.
* D-Glycerate <=> 2-Phospho-D-glycerate. D-Glycerate + ATP <=> 2-Phospho-D-glycerate + ADP (R08572, EC 2.7.1.165). Catalysed by glycerate 2-kinase: Rleg_1644.
* 2-Phospho-D-glycerate <=> Phosphoenolpyruvate. 2-Phospho-D-glycerate <=> Phosphoenolpyruvate + H2O (R00658, EC 4.2.1.11). Catalysed by enolase 1/2/3: Rleg_1794.
* 2-Phospho-D-glycerate <=> 3-Phospho-D-glycerate (R01518, EC 5.4.2.11). Catalysed by 2,3-bisphosphoglycerate-dependent phosphoglycerate mutase: Rleg_2199, Rleg_4440.
* Ammonia <=> L-Glutamine. L-Glutamine + H2O <=> L-Glutamate + Ammonia (R00256, EC 3.5.1.2, 6.3.5.5). Catalysed by glutaminase: Rleg_2155; carbamoyl-phosphate synthase large subunit: Rleg_2973; carbamoyl-phosphate synthase small subunit: Rleg_2965; phosphoribosylformylglycinamidine synthase subunit PurQ / glutaminase: Rleg_2138.
* L-Proline <=> (S)-1-Pyrroline-5-carboxylate. L-Proline + NAD+ <=> (S)-1-Pyrroline-5-carboxylate + NADH + H+ (R01248, EC 1.5.1.2). Catalysed by pyrroline-5-carboxylate reductase: Rleg_3018, Rleg_4785.
* L-Proline <=> (S)-1-Pyrroline-5-carboxylate. L-Proline + NADP+ <=> (S)-1-Pyrroline-5-carboxylate + NADPH + H+ (R01251, EC 1.5.1.2). Catalysed by pyrroline-5-carboxylate reductase: Rleg_3018, Rleg_4785.
* L-Proline <=> (S)-1-Pyrroline-5-carboxylate. L-Proline + Quinone <=> (S)-1-Pyrroline-5-carboxylate + Hydroquinone (R01253, EC 1.5.5.2). Catalysed by RHH-type transcriptional regulator, proline utilization regulon repressor / proline dehydrogenase / delta 1-pyrroline-5-carboxylate dehydrogenase: Rleg_4858.
* ATP + Glycerol <=> ADP + sn-Glycerol 3-phosphate (R00847, EC 2.7.1.30). Catalysed by glycerol kinase: Rleg_2253, Rleg_3131, Rleg_5976.
* ATP + Glycerone <=> ADP + Glycerone phosphate (R01011, EC 2.7.1.29). Catalysed by glycerone kinase: Rleg_2432.
* Links D-Glyceraldehyde and D-Glycerate. D-Glyceraldehyde + NAD+ + H2O <=> D-Glycerate + NADH + H+ (R01752, EC 1.2.1.3). Catalysed by aldehyde dehydrogenase (NAD+): Rleg_2281, Rleg_5026.
* CDP-diacylglycerol <=> Phosphatidylserine. CDP-diacylglycerol + L-Serine <=> CMP + Phosphatidylserine (R01800, EC 2.7.8.8). Catalysed by CDP-diacylglycerol---serine O-phosphatidyltransferase: Rleg_1173.
* Phosphatidylserine <=> Phosphatidylethanolamine. Phosphatidylserine <=> Phosphatidylethanolamine + CO2 (R02055, EC 4.1.1.65). Catalysed by phosphatidylserine decarboxylase: Rleg_1174.
* Phosphatidylethanolamine <=> Phosphatidate. Phosphatidylethanolamine + H2O <=> Ethanolamine + Phosphatidate (R02051, EC 3.1.4.4). Catalysed by phospholipase D1/2: Rleg_5129.
* Phosphatidate <=> CDP-diacylglycerol. CTP + Phosphatidate <=> Diphosphate + CDP-diacylglycerol (R01799, EC 2.7.7.41). Catalysed by phosphatidate cytidylyltransferase: Rleg_1781, Rleg_6184.
* CDP-diacylglycerol <=> Phosphatidylcholine. CDP-diacylglycerol + Choline <=> CMP + Phosphatidylcholine (R05794, EC 2.7.8.24). Catalysed by phosphatidylcholine synthase: Rleg_1898.
* Phosphatidylcholine <=> Phosphatidate. Phosphatidylcholine + H2O <=> Phosphatidate + Choline (R01310, EC 3.1.4.4). Catalysed by phospholipase D1/2: Rleg_5129.
* Phosphatidate <=> 1-Acyl-sn-glycerol 3-phosphate. Phosphatidate + CoA <=> 1-Acyl-sn-glycerol 3-phosphate + Acyl-CoA (R02241, EC 2.3.1.51). Catalysed by 1-acyl-sn-glycerol-3-phosphate acyltransferase: Rleg_3868.
* 1,2-Diacyl-sn-glycerol <=> Phosphatidate. ATP + 1,2-Diacyl-sn-glycerol <=> ADP + Phosphatidate (R02240, EC 2.7.1.107). Catalysed by diacylglycerol kinase (ATP): Rleg_2317.
* Phosphatidylethanolamine <=> Phosphatidyl-N-methylethanolamine. S-Adenosyl-L-methionine + Phosphatidylethanolamine <=> S-Adenosyl-L-homocysteine + Phosphatidyl-N-methylethanolamine (R02056, EC 2.1.1.17). Catalysed by phosphatidylethanolamine/phosphatidyl-N-methylethanolamine N-methyltransferase: Rleg_0964, Rleg_4590.
* Phosphatidyl-N-methylethanolamine <=> Phosphatidyl-N-dimethylethanolamine. S-Adenosyl-L-methionine + Phosphatidyl-N-methylethanolamine <=> S-Adenosyl-L-homocysteine + Phosphatidyl-N-dimethylethanolamine (R03424, EC 2.1.1.71). Catalysed by phosphatidylethanolamine/phosphatidyl-N-methylethanolamine N-methyltransferase: Rleg_0964, Rleg_4590.
* Phosphatidyl-N-dimethylethanolamine <=> Phosphatidylcholine. S-Adenosyl-L-methionine + Phosphatidyl-N-dimethylethanolamine <=> S-Adenosyl-L-homocysteine + Phosphatidylcholine (R01320, EC 2.1.1.71). Catalysed by phosphatidylethanolamine/phosphatidyl-N-methylethanolamine N-methyltransferase: Rleg_0964, Rleg_4590.
* ADP <=> ATP. ATP + NDP <=> ADP + Nucleoside triphosphate (R00331, EC 2.7.4.6). Catalysed by nucleoside-diphosphate kinase: Rleg_1224.
* L-Ornithine <=> L-Glutamate 5-semialdehyde. L-Ornithine + 2-Oxoglutarate <=> L-Glutamate 5-semialdehyde + L-Glutamate (R00667, EC 2.6.1.13). Catalysed by ornithine--oxo-acid transaminase: Rleg_3918.
* L-Glutamate 5-semialdehyde <=> L-Glutamyl 5-phosphate. L-Glutamate 5-semialdehyde + Orthophosphate + NADP+ <=> L-Glutamyl 5-phosphate + NADPH + H+ (R03313, EC 1.2.1.41). Catalysed by glutamate-5-semialdehyde dehydrogenase: Rleg_4200.
* N-Acetyl-L-glutamate 5-semialdehyde <=> N-Acetyl-L-glutamate 5-phosphate. N-Acetyl-L-glutamate 5-semialdehyde + Orthophosphate + NADP+ <=> N-Acetyl-L-glutamate 5-phosphate + NADPH + H+ (R03443, EC 1.2.1.38). Catalysed by N-acetyl-gamma-glutamyl-phosphate reductase: Rleg_1318.
* L-Ornithine <=> Putrescine. L-Ornithine <=> Putrescine + CO2 (R00670, EC 4.1.1.17). Catalysed by ornithine decarboxylase: Rleg_3689.
* sn-Glycerol 3-phosphate <=> Glycerone phosphate. sn-Glycerol 3-phosphate + NAD+ <=> Glycerone phosphate + NADH + H+ (R00842, EC 1.1.1.94). Catalysed by glycerol-3-phosphate dehydrogenase (NAD(P)+): Rleg_4018.
* sn-Glycerol 3-phosphate <=> Glycerone phosphate. sn-Glycerol 3-phosphate + NADP+ <=> Glycerone phosphate + NADPH + H+ (R00844, EC 1.1.1.94). Catalysed by glycerol-3-phosphate dehydrogenase (NAD(P)+): Rleg_4018.
* sn-Glycerol 3-phosphate <=> Glycerone phosphate. sn-Glycerol 3-phosphate + FAD <=> Glycerone phosphate + FADH2 (R00848, EC 1.1.5.3). Catalysed by glycerol-3-phosphate dehydrogenase: Rleg_5159, Rleg_5316, Rleg_5983.
* sn-Glycerol 3-phosphate <=> 1-Acyl-sn-glycerol 3-phosphate. Acyl phosphate + sn-Glycerol 3-phosphate <=> 1-Acyl-sn-glycerol 3-phosphate + Orthophosphate (R12241, EC 2.3.1.275). Catalysed by acyl phosphate:glycerol-3-phosphate acyltransferase: Rleg_1389, Rleg_1955.
